# Cardiolipin Biosynthesis CL(16:1(9Z)/18:2(9Z,12Z)/20:2(11Z,14Z)/22:5(7Z,10Z,13Z,16Z,19Z)) (SMP0210322)

Organism: Homo sapiens
Category: Metabolite Pathway / Metabolic

## Summary
Cardiolipin (CL) is an important component of the inner mitochondrial membrane where it constitutes about 20% of the total lipid composition. It is essential for the optimal function of numerous enzymes that are involved in mitochondrial energy metabolism (Wikipedia). Cardiolipin biosynthesis occurs mainly in the mitochondria, but there also exists an alternative synthesis route for CDP-diacylglycerol that takes place in the endoplasmic reticulum. This second route may supplement this pathway. All membrane-localized enzymes are coloured dark green in the image. First, dihydroxyacetone phosphate (or glycerone phosphate) from glycolysis is used by the cytosolic enzyme glycerol-3-phosphate dehydrogenase [NAD(+)] to synthesize sn-glycerol 3-phosphate. Second, the mitochondrial outer membrane enzyme glycerol-3-phosphate acyltransferase esterifies an acyl-group to the sn-1 position of sn-glycerol 3-phosphate to form 1-acyl-sn-glycerol 3-phosphate (lysophosphatidic acid or LPA). Third, the enzyme 1-acyl-sn-glycerol-3-phosphate acyltransferase converts LPA into phosphatidic acid (PA or 1,2-diacyl-sn-glycerol 3-phosphate) by esterifying an acyl-group to the sn-2 position of the glycerol backbone. PA is then transferred to the inner mitochondrial membrane to continue cardiolipin synthesis. Fourth, magnesium-dependent phosphatidate cytidylyltransferase catalyzes the conversion of PA into CDP-diacylglycerol. Fifth, CDP-diacylglycerol--glycerol-3-phosphate 3-phosphatidyltransferase synthesizes phosphatidylglycerophosphate (PGP). Sixth, phosphatidylglycerophosphatase and protein-tyrosine phosphatase dephosphorylates PGP to form phosphatidylglycerol (PG). Last, cardiolipin synthase catalyzes the synthesis of cardiolipin by transferring a phosphatidyl group from a second CDP-diacylglycerol to PG. It requires a divalent metal cation cofactor.

## Proteins
Glycerol-3-phosphate dehydrogenase [NAD(+)], cytoplasmic (GPD1, P21695); 1-Acyl-sn-glycerol-3-phosphate acyltransferase epsilon (AGPAT5, Q9NUQ2); Phosphatidate cytidylyltransferase 2 (CDS2, O95674); CDP-diacylglycerol--glycerol-3-phosphate 3-phosphatidyltransferase, mitochondrial (PGS1, Q32NB8); Phosphatidylglycerophosphatase and protein-tyrosine phosphatase 1 (PTPMT1, Q8WUK0); Cardiolipin synthase (CRLS1, Q9UJA2); Glycerol-3-phosphate acyltransferase

## Genes in the diagram
GPAM

## Metabolites
CDP-DG(16:1(9Z)/18:2(9Z,12Z)); Coenzyme A; Cytidine monophosphate; Cytidine triphosphate; Dihydroxyacetone phosphate; Glycerol 3-phosphate; Hydrogen Ion; Linoleoyl-CoA; LysoPA(16:1(9Z)/0:0); NAD; NADH; PA(16:1(9Z)/18:2(9Z,12Z)); PG(16:0/16:0); PGP(16:1(9Z)/18:2(9Z,12Z)); Phosphate; Pyrophosphate; Water

## Reactions among these elements
1. Dihydroxyacetone phosphate + NADH => Glycerol 3-phosphate + NAD; enzyme: Glycerol-3-phosphate dehydrogenase [NAD(+)], cytoplasmic (GPD1)
2. LysoPA(16:1(9Z)/0:0) + Linoleoyl-CoA => PA(16:1(9Z)/18:2(9Z,12Z)) + Coenzyme A; enzyme: 1-Acyl-sn-glycerol-3-phosphate acyltransferase epsilon (AGPAT5)
3. Cytidine triphosphate + PA(16:1(9Z)/18:2(9Z,12Z)) => Pyrophosphate + CDP-DG(16:1(9Z)/18:2(9Z,12Z)); enzyme: Phosphatidate cytidylyltransferase 2 (CDS2)
4. CDP-DG(16:1(9Z)/18:2(9Z,12Z)) + Glycerol 3-phosphate => PGP(16:1(9Z)/18:2(9Z,12Z)) + Cytidine monophosphate; enzyme: CDP-diacylglycerol--glycerol-3-phosphate 3-phosphatidyltransferase, mitochondrial (PGS1)

## References
PMID 16678169, PMID 21173190, PMID 22409430, PMID 16460752, PMID 24549054, PMID 7772607, PMID 14702039, PMID 17974005